Path2Models BMID000000140933: Xylene degradation
Organism: Mycobacterium tuberculosis (strain F11)
6 reactions and 14 genes.
The model assigns no subsystems; reactions are grouped by the KEGG pathway of their KEGG reaction, so a group may be only a fragment of its pathway. Arrows are two-way because the pipeline did not curate directions.

1. R02601, EC 4.2.1.-, 4.2.1.80
   H2O + 2-Hydroxy-2,4-pentadienoate <=> 4-hydroxy-2-oxopentanoate  (intracellular)
   Genes: TBFG_13569
   KEGG R02601

2. 4-hydroxy-2-oxopentanoate pyruvate-lyase (acetaldehyde-forming), EC 4.1.3.39
   pyruvate + acetaldehyde <=> 4-hydroxy-2-oxopentanoate  (intracellular)
   Genes: TBFG_13506 or TBFG_13567 or MetaCyc_GH7I_3538_MONOMER or MetaCyc_GH7I_3599_MONOMER
   KEGG R00750

3. acetaldehyde:NAD+ oxidoreductase (CoA-acetylating), EC 1.2.1.10
   H(+) + NADH(2-) + acetyl-CoA(4-) <=> CoA + acetaldehyde + NAD(+)  (intracellular)
   Genes: TBFG_13568 or MetaCyc_GH7I_151_MONOMER or MetaCyc_GH7I_228_MONOMER or MetaCyc_GH7I_469_MONOMER or MetaCyc_GH7I_792_MONOMER or MetaCyc_GH7I_2903_MONOMER or MetaCyc_GH7I_3600_MONOMER
   KEGG R00228

4. R05247, EC 1.13.11.-, 1.14.12.-
   H(+) + NADH(2-) + dioxygen + p-cumate <=> cis-5,6-dihydroxy-4-isopropylcyclohexa-1,3-dienecarboxylate + NAD(+)  (intracellular)
   Genes: TBFG_11897
   KEGG R05247

5. R05297, EC 4.2.1.132, 4.2.1.80
   2-Hydroxy-cis-hex-2,4-dienoate + H2O <=> 4-hydroxy-2-oxohexanoate  (intracellular)
   Genes: TBFG_13569 or MetaCyc_GH7I_3601_MONOMER
   KEGG R05297, R05864

6. R05298, EC 4.1.3.-, 4.1.3.39
   pyruvate + propanal <=> 4-hydroxy-2-oxohexanoate  (intracellular)
   Genes: TBFG_13506 or TBFG_13567 or MetaCyc_GH7I_3599_MONOMER
   KEGG R05298

Genes: TBFG_13506, TBFG_13567, MetaCyc_GH7I_3538_MONOMER, MetaCyc_GH7I_3599_MONOMER, TBFG_13569, TBFG_13568, MetaCyc_GH7I_151_MONOMER, MetaCyc_GH7I_228_MONOMER, MetaCyc_GH7I_469_MONOMER, MetaCyc_GH7I_792_MONOMER, MetaCyc_GH7I_2903_MONOMER, MetaCyc_GH7I_3600_MONOMER, TBFG_11897, MetaCyc_GH7I_3601_MONOMER